mit1002_rast_omegga.mdl.all_sequential_gf_bio1 (wosnat/alteromonas_curation_feb2025): biotin biosynthesis I
Organism: an organism or community that the file does not name
7 reactions and 5 genes.
The model file names no subsystems; reactions are grouped by the subsystem or pathway that their identifiers have in BiGG, VMH, KEGG or MetaCyc, so a group may be only a fragment of its pathway.

1. 3-oxo-pimeloyl-[acp] methyl ester reductase, EC 1.1.1.100
   NADPH + H+ + 3-Ketopimeloyl-ACP-methyl-esters ⇌ NADP + 3-hydroxypimeloyl-ACP-methyl-esters  (cytosol)
   Genes: 1664_gene

2. RXN-11481, EC 4.2.1.59
   3-hydroxypimeloyl-ACP-methyl-esters → H2O + Enoylpimeloyl-ACP-methyl-esters  (cytosol)
   Genes: 988_gene

3. [c0], EC 2.1.1.197
   S-Adenosyl-L-methionine + Malonyl-acyl-carrierprotein- ⇌ S-Adenosyl-homocysteine + Malonyl-acp-methyl-ester  (cytosol)
   Genes: 1337_gene

4. 3-oxo-glutaryl-[acp] methyl ester synthase
   Malonyl-acyl-carrierprotein- + Malonyl-acp-methyl-ester ⇌ CO2 + ACP + 3-Ketoglutaryl-ACP-methyl-ester  (cytosol)
   Genes: 1666_gene

5. 3-oxo-glutaryl-[acp] methyl ester reductase, EC 1.1.1.100
   NADPH + H+ + 3-Ketoglutaryl-ACP-methyl-ester ⇌ NADP + 3-Hydroxyglutaryl-ACP-methyl-ester  (cytosol)
   Genes: 1664_gene

6. RXN-11477, EC 4.2.1.59
   3-Hydroxyglutaryl-ACP-methyl-ester → H2O + Enoylglutaryl-ACP-methyl-esters  (cytosol)
   Genes: 988_gene

7. biotin synthase, EC 2.8.1.6
   2 S-Adenosyl-L-methionine + L-Cysteine + Dethiobiotin → L-Alanine + 2 L-Methionine + BIOT + 2 5'-Deoxyadenosine  (cytosol)
   Genes: 1335_gene